AH_model (Danielmoraisg/Master-degree): Arginine and proline metabolism
Organism: an organism or community that the file does not name
21 reactions and 22 genes.

- C00001 + C03078_4-Guanidinobutanamide → C01035_4-Guanidinobutanoate + C00014 in the cytoplasmic. R03180 C3 (4-Guanidinobutanamide+H2O=>4-Guanidinobutanoate+NH3) (EC 3.5.1.4), encoded by AMD2A_KLULA_KLLA0B08800g or AMD2B_KLULA_KLLA0D12628g.
- C00763_D-Proline + C00007_Oxygen → C00027_Hydrogen peroxide + C03564_1-Pyrroline-2-carboxylate in the cytoplasmic. R02894 C3 (D-Proline+Oxygen=>1-Pyrroline-2-carboxylate+Hydrogenperoxide) (EC 1.4.3.3), encoded by DAO1A_KLULA_KLLA0A02475g or DAO1B_KLULA_KLLA0D07568g or DAO1C_KLULA_KLLA0A08492g.
- C04281_L-1-Pyrroline-3-hydroxy-5-carboxylate + 2 C00001 + C00003_NAD+ ⇌ C00004_NADH + C05947_L-erythro-4-Hydroxyglutamate + C00080_H+ in the mitochondrial. R04444 C4 (L-1-Pyrroline-3-hydroxy-5-carboxylate+NAD++2H2O<=>L-erythro-4-Hydroxyglutamate+NADH+H+) (EC 1.5.1.12), encoded by PUT2_KLULA_KLLA0C10549g.
- C00005_NADPH + C04133_N-Acetyl-L-glutamate 5-phosphate + C00080_H+ → C00009_Orthophosphate + C00006_NADP+ + C01250_N-Acetyl-L-glutamate 5-semialdehyde in the mitochondrial. R03443 C4 (N-Acetyl-L-glutamate5-phosphate+NADPH+H+=>N-Acetyl-L-glutamate5-semialdehyde+Orthophosphate+NADP+) (EC 1.2.1.38), encoded by ARG5_6_KLULA_KLLA0C07997g.
- C04281_L-1-Pyrroline-3-hydroxy-5-carboxylate + 2 C00001 + C00006_NADP+ ⇌ C05947_L-erythro-4-Hydroxyglutamate + C00005_NADPH + C00080_H+ in the mitochondrial. R04445 C4 (L-1-Pyrroline-3-hydroxy-5-carboxylate+NADP++2H2O<=>L-erythro-4-Hydroxyglutamate+NADPH+H+) (EC 1.5.1.12), encoded by PUT2_KLULA_KLLA0C10549g.
- C00148_L-Proline + C00006_NADP+ ⇌ C03912_(S)-1-Pyrroline-5-carboxylate + C00005_NADPH + C00080_H+ in the mitochondrial. R01251 C4 (L-Proline+NADP+<=>(S)-1-Pyrroline-5-carboxylate+NADPH+H+) (EC 1.5.1.2), encoded by PRO3_KLULA_KLLA0D10736g.
- C00026_2-Oxoglutarate + C05947_L-erythro-4-Hydroxyglutamate → C00025_L-Glutamate + C05946_D-4-Hydroxy-2-oxoglutarate in the mitochondrial. R05052 C4 (L-erythro-4-Hydroxyglutamate+2-Oxoglutarate=>D-4-Hydroxy-2-oxoglutarate+L-Glutamate) (EC 2.6.1.1), encoded by AAT1_KLULA_KLLA0F13640g or AAT2_KLULA_KLLA0F17754g.
- C00437_N-Acetylornithine + C00025_L-Glutamate → C00077_L-Ornithine + C00624_N-Acetyl-L-glutamate in the mitochondrial. R02282 C4 (N-Acetylornithine+L-Glutamate=>L-Ornithine+N-Acetyl-L-glutamate) (EC 2.3.1.35), encoded by ARG7_KLULA_KLLA0F26268g.
- C00624_N-Acetyl-L-glutamate + C00002_ATP → C04133_N-Acetyl-L-glutamate 5-phosphate + C00008_ADP in the mitochondrial. R02649 C4 (ATP+N-Acetyl-L-glutamate=>ADP+N-Acetyl-L-glutamate5-phosphate) (EC 2.7.2.8), encoded by ARG5_6_KLULA_KLLA0C07997g.
- C01250_N-Acetyl-L-glutamate 5-semialdehyde + C00025_L-Glutamate → C00026_2-Oxoglutarate + C00437_N-Acetylornithine in the mitochondrial. R02283 C4 (N-Acetyl-L-glutamate5-semialdehyde+L-Glutamate=>N-Acetylornithine+2-Oxoglutarate) (EC 2.6.1.11), encoded by ARG8_KLLA0E21077g.
- C00024_Acetyl-CoA + C00025_L-Glutamate → C00010_CoA + C00624_N-Acetyl-L-glutamate in the mitochondrial. R00259 C4 (Acetyl-CoA+L-Glutamate=>CoA+N-Acetyl-L-glutamate) (EC 2.3.1.1), encoded by ARG2_KLLA0D06523g or ARG7_KLULA_KLLA0F26268g.
- C00179_Agmatine + C00001 → C00086_Urea + C00134_Putrescine in the cytoplasmic. R01157 C3 (Agmatine+H2O=>Putrescine+Urea) (EC 3.5.3.11), encoded by SPEB2_KLULA_KLLA0F27995g or SPEB1_KLULA_KLLA0F04235g.
- C00001 + C00134_Putrescine + C00007_Oxygen → C00027_Hydrogen peroxide + C00014 + C00555_4-Aminobutyraldehyde in the cytoplasmic. R01151 C3 (Putrescine+Oxygen+H2O=>4-Aminobutyraldehyde+NH3+Hydrogenperoxide) (EC 1.4.3.10, 1.4.3.22), encoded by AMO1_KLULA_KLLA0E18371g.
- C00086_Urea + C00002_ATP + C00288_HCO3- + C00080_H+ → C01010_Urea-1-carboxylate + C00008_ADP + C00009_Orthophosphate in the cytoplasmic. R00774 C3 (ATP+Urea+HCO3-=>ADP+Orthophosphate+Urea-1-carboxylate) (EC 6.3.4.6), encoded by DUR1_2_KLULA_KLLA0E08119g.
- C00001 + C00062_L-Arginine → C00077_L-Ornithine + C00086_Urea in the cytoplasmic. R00551 C3 (L-Arginine+H2O=>L-Ornithine+Urea) (EC 3.5.3.1), encoded by CAR1_KLULA_KLLA0F00704g.
- C00077_L-Ornithine + C00026_2-Oxoglutarate → C01165_L-Glutamate 5-semialdehyde + C00025_L-Glutamate in the cytoplasmic. R00667 C3 (L-Ornithine+2-Oxoglutarate=>L-Glutamate5-semialdehyde+L-Glutamate) (EC 2.6.1.13), encoded by CAR2_KLULA_KLLA0B05247g.
- C00025_L-Glutamate + C00002_ATP → C03287_L-Glutamyl 5-phosphate + C00008_ADP in the cytoplasmic. R00239 C3 (ATP+L-Glutamate=>ADP+L-Glutamyl5-phosphate) (EC 2.7.2.11), encoded by PRO1_KLULA_KLLA0C10296g.
- C00005_NADPH + C03287_L-Glutamyl 5-phosphate + C00080_H+ → C00009_Orthophosphate + C00006_NADP+ + C01165_L-Glutamate 5-semialdehyde in the cytoplasmic. R03313 C3 (L-Glutamyl5-phosphate+NADPH+H+=>L-Glutamate5-semialdehyde+Orthophosphate+NADP+) (EC 1.2.1.41), encoded by PRO2_KLULA_KLLA0A03982g.
- C00148_L-Proline + C00006_NADP+ ⇌ C03912_(S)-1-Pyrroline-5-carboxylate + C00005_NADPH + C00080_H+ in the cytoplasmic. R01251 C3 (L-Proline+NADP+<=>(S)-1-Pyrroline-5-carboxylate+NADPH+H+) (EC 1.5.1.2), encoded by PRO3_KLULA_KLLA0D10736g.
- C00077_L-Ornithine + C00169_Carbamoyl phosphate → C00327_L-Citrulline + C00009_Orthophosphate in the cytoplasmic. R01398 C3 (Carbamoylphosphate+L-Ornithine=>Orthophosphate+L-Citrulline) (EC 2.1.3.3), encoded by ARG3_KLULA_KLLA0F14366g.
- C00026_2-Oxoglutarate + C05947_L-erythro-4-Hydroxyglutamate → C00025_L-Glutamate + C05946_D-4-Hydroxy-2-oxoglutarate in the cytoplasmic. R05052 C3 (L-erythro-4-Hydroxyglutamate+2-Oxoglutarate=>D-4-Hydroxy-2-oxoglutarate+L-Glutamate) (EC 2.6.1.1, 2.6.1.23), encoded by AAT1_KLULA_KLLA0F13640g or AAT2_KLULA_KLLA0F17754g.

Genes: AMD2A_KLULA_KLLA0B08800g, AMD2B_KLULA_KLLA0D12628g, ARG7_KLULA_KLLA0F26268g, DAO1A_KLULA_KLLA0A02475g, DAO1B_KLULA_KLLA0D07568g, DAO1C_KLULA_KLLA0A08492g, ARG5_6_KLULA_KLLA0C07997g, PRO2_KLULA_KLLA0A03982g, AMO1_KLULA_KLLA0E18371g, PRO1_KLULA_KLLA0C10296g, PUT2_KLULA_KLLA0C10549g, SPEB2_KLULA_KLLA0F27995g, SPEB1_KLULA_KLLA0F04235g, CAR2_KLULA_KLLA0B05247g, ARG3_KLULA_KLLA0F14366g, ARG8_KLLA0E21077g, CAR1_KLULA_KLLA0F00704g, ARG2_KLLA0D06523g, DUR1_2_KLULA_KLLA0E08119g, AAT1_KLULA_KLLA0F13640g, AAT2_KLULA_KLLA0F17754g, PRO3_KLULA_KLLA0D10736g